# Cardiolipin Biosynthesis CL(22:6(4Z,7Z,10Z,13Z,16Z,19Z)/18:1(9Z)/14:0/18:1(9Z)) (SMP0322927)

Organism: Mus musculus
Category: Metabolite Pathway / Metabolic

## Summary
Cardiolipin (CL) is an important component of the inner mitochondrial membrane where it constitutes about 20% of the total lipid composition. It is essential for the optimal function of numerous enzymes that are involved in mitochondrial energy metabolism (Wikipedia). Cardiolipin biosynthesis occurs mainly in the mitochondria, but there also exists an alternative synthesis route for CDP-diacylglycerol that takes place in the endoplasmic reticulum. This second route may supplement this pathway. All membrane-localized enzymes are coloured dark green in the image. First, dihydroxyacetone phosphate (or glycerone phosphate) from glycolysis is used by the cytosolic enzyme glycerol-3-phosphate dehydrogenase [NAD(+)] to synthesize sn-glycerol 3-phosphate. Second, the mitochondrial outer membrane enzyme glycerol-3-phosphate acyltransferase esterifies an acyl-group to the sn-1 position of sn-glycerol 3-phosphate to form 1-acyl-sn-glycerol 3-phosphate (lysophosphatidic acid or LPA). Third, the enzyme 1-acyl-sn-glycerol-3-phosphate acyltransferase converts LPA into phosphatidic acid (PA or 1,2-diacyl-sn-glycerol 3-phosphate) by esterifying an acyl-group to the sn-2 position of the glycerol backbone. PA is then transferred to the inner mitochondrial membrane to continue cardiolipin synthesis. Fourth, magnesium-dependent phosphatidate cytidylyltransferase catalyzes the conversion of PA into CDP-diacylglycerol. Fifth, CDP-diacylglycerol--glycerol-3-phosphate 3-phosphatidyltransferase synthesizes phosphatidylglycerophosphate (PGP). Sixth, phosphatidylglycerophosphatase and protein-tyrosine phosphatase dephosphorylates PGP to form phosphatidylglycerol (PG). Last, cardiolipin synthase catalyzes the synthesis of cardiolipin by transferring a phosphatidyl group from a second CDP-diacylglycerol to PG. It requires a divalent metal cation cofactor.

## References
PMID 3027100, PMID 3755721, PMID 3015943, PMID 1721057, PMID 16682971, PMID 16141072